Rhodosporidium toruloides-GEM_v1.3.0 (SysBioChalmers/MESBcourse): Transport (part 8 of 12)
Organism: Rhodotorula toruloides NP11
2039 reactions and 125 genes.
The model file names no subsystems; reactions are grouped by the subsystem or pathway that their identifiers have in BiGG, VMH, KEGG or MetaCyc, so a group may be only a fragment of its pathway.

1281. hexadecenoate (n-C16:1) transport, cytoplasm-lipid particle (reversible) (r_3572_REV)
   palmitoleate [lipid particle] -> palmitoleate [cytoplasm]
   Note: Modeling reaction required for intercellular transport, gene unknown

1282. palmitoleate transport, cell envelope-cytoplasm (reversible) (r_3609_REV)
   palmitoleate [cytoplasm] -> palmitoleate [cell envelope]
   Note: Modeling reaction required for intercellular transport, gene unknown

1283. palmitoleate transport, cell envelope-cytoplasm (r_3609)
   palmitoleate [cell envelope] -> palmitoleate [cytoplasm]
   Note: Modeling reaction required for intercellular transport, gene unknown

1284. glucose transport, vacuolar (r_1805_EXP_1)
   D-glucose [cytoplasm] -> D-glucose [vacuole]
   Genes: RHTO_00074
   Note: Included by getModelFromHomology

1285. glucose transport, vacuolar (reversible) (r_1805_REV_EXP_1)
   D-glucose [vacuole] -> D-glucose [cytoplasm]
   Genes: RHTO_00074
   Note: Included by getModelFromHomology

1286. glucose transport, vacuolar (r_1805_EXP_2)
   D-glucose [cytoplasm] -> D-glucose [vacuole]
   Genes: RHTO_00839
   Note: Included by getModelFromHomology

1287. glucose transport, vacuolar (reversible) (r_1805_REV_EXP_2)
   D-glucose [vacuole] -> D-glucose [cytoplasm]
   Genes: RHTO_00839
   Note: Included by getModelFromHomology

1288. glycerol-3-phosphate shuttle (r_1809)
   glycerol 3-phosphate [cytoplasm] -> glycerol 3-phosphate [mitochondrion]
   Note: Modeling reaction required for intercellular transport, gene unknown

1289. glycerol-3-phosphate shuttle (reversible) (r_1809_REV)
   glycerol 3-phosphate [mitochondrion] -> glycerol 3-phosphate [cytoplasm]
   Note: Modeling reaction required for intercellular transport, gene unknown

1290. glycerol 3-phosphate transport, cytoplasm-ER membrane (r_3534)
   glycerol 3-phosphate [cytoplasm] -> glycerol 3-phosphate [endoplasmic reticulum membrane]
   Note: Modeling reaction required for intercellular transport, gene unknown

1291. glycerol 3-phosphate transport, cytoplasm-ER membrane (reversible) (r_3534_REV)
   glycerol 3-phosphate [endoplasmic reticulum membrane] -> glycerol 3-phosphate [cytoplasm]
   Note: Modeling reaction required for intercellular transport, gene unknown

1292. glycerol 3-phosphate transport, cytoplasm-lipid particle (r_3581)
   glycerol 3-phosphate [cytoplasm] -> glycerol 3-phosphate [lipid particle]
   Note: Modeling reaction required for intercellular transport, gene unknown

1293. glycerol 3-phosphate transport, cytoplasm-lipid particle (reversible) (r_3581_REV)
   glycerol 3-phosphate [lipid particle] -> glycerol 3-phosphate [cytoplasm]
   Note: Modeling reaction required for intercellular transport, gene unknown

1294. glycerol 3-phosphate transport, mitochondrion-mitochondrial membrane (r_3958)
   glycerol 3-phosphate [mitochondrion] -> glycerol 3-phosphate [mitochondrial membrane]
   Note: Modeling reaction required for intercellular transport, gene unknown

1295. glycerol 3-phosphate transport, mitochondrion-mitochondrial membrane (reversible) (r_3958_REV)
   glycerol 3-phosphate [mitochondrial membrane] -> glycerol 3-phosphate [mitochondrion]
   Note: Modeling reaction required for intercellular transport, gene unknown

1296. glycoaldehyde transport (r_1812)
   glycolaldehyde [cytoplasm] -> glycolaldehyde [mitochondrion]
   Note: Modeling reaction required for intercellular transport, gene unknown

1297. glycoaldehyde transport (reversible) (r_1812_REV)
   glycolaldehyde [mitochondrion] -> glycolaldehyde [cytoplasm]
   Note: Modeling reaction required for intercellular transport, gene unknown

1298. glycoaldehyde transport (reversible) (r_1813_REV)
   glycolaldehyde [cytoplasm] -> glycolaldehyde [extracellular]
   Note: Modeling reaction required for intercellular transport, gene unknown

1299. glycoaldehyde transport (r_1813)
   glycolaldehyde [extracellular] -> glycolaldehyde [cytoplasm]
   Note: Modeling reaction required for intercellular transport, gene unknown

1300. glyoxylate transport (r_1816)
   glyoxylate [cytoplasm] -> glyoxylate [extracellular]
   Note: Modeling reaction required for intercellular transport, gene unknown

1301. glyoxylate transport (reversible) (r_1816_REV)
   glyoxylate [extracellular] -> glyoxylate [cytoplasm]
   Note: Modeling reaction required for intercellular transport, gene unknown

1302. glyoxylate transport (r_1817)
   glyoxylate [cytoplasm] -> glyoxylate [peroxisome]
   Note: Modeling reaction required for intercellular transport, gene unknown

1303. glyoxylate transport (reversible) (r_1817_REV)
   glyoxylate [peroxisome] -> glyoxylate [cytoplasm]
   Note: Modeling reaction required for intercellular transport, gene unknown

1304. hexacosanoyl-CoA transport (r_1833)
   hexacosanoyl-CoA [cytoplasm] -> hexacosanoyl-CoA [endoplasmic reticulum]
   Note: Modeling reaction required for intercellular transport, gene unknown

1305. hexacosanoyl-CoA transport (reversible) (r_1833_REV)
   hexacosanoyl-CoA [endoplasmic reticulum] -> hexacosanoyl-CoA [cytoplasm]
   Note: Modeling reaction required for intercellular transport, gene unknown

1306. hexacosanoyl-CoA transport, cytoplasm-ER membrane (r_3524)
   hexacosanoyl-CoA [cytoplasm] -> hexacosanoyl-CoA [endoplasmic reticulum membrane]
   Note: Modeling reaction required for intercellular transport, gene unknown

1307. hexacosanoyl-CoA transport, cytoplasm-ER membrane (reversible) (r_3524_REV)
   hexacosanoyl-CoA [endoplasmic reticulum membrane] -> hexacosanoyl-CoA [cytoplasm]
   Note: Modeling reaction required for intercellular transport, gene unknown

1308. hexacosanoyl-CoA transport, lipid particle-cytoplasm (reversible) (r_3600_REV)
   hexacosanoyl-CoA [cytoplasm] -> hexacosanoyl-CoA [lipid particle]
   Note: Modeling reaction required for intercellular transport, gene unknown

1309. hexacosanoyl-CoA transport, lipid particle-cytoplasm (r_3600)
   hexacosanoyl-CoA [lipid particle] -> hexacosanoyl-CoA [cytoplasm]
   Note: Modeling reaction required for intercellular transport, gene unknown

1310. hexacosanoyl-CoA transport, cell envelope-cytoplasm (reversible) (r_3615_REV)
   hexacosanoyl-CoA [cytoplasm] -> hexacosanoyl-CoA [cell envelope]
   Note: Modeling reaction required for intercellular transport, gene unknown

1311. hexacosanoyl-CoA transport, cell envelope-cytoplasm (r_3615)
   hexacosanoyl-CoA [cell envelope] -> hexacosanoyl-CoA [cytoplasm]
   Note: Modeling reaction required for intercellular transport, gene unknown

1312. hydroxymethylglutaryl-CoA transport (r_1840)
   3-hydroxy-3-methylglutaryl-CoA [cytoplasm] -> 3-hydroxy-3-methylglutaryl-CoA [mitochondrion]
   Note: Modeling reaction required for intercellular transport, gene unknown

1313. hydroxymethylglutaryl-CoA transport (reversible) (r_1840_REV)
   3-hydroxy-3-methylglutaryl-CoA [mitochondrion] -> 3-hydroxy-3-methylglutaryl-CoA [cytoplasm]
   Note: Modeling reaction required for intercellular transport, gene unknown

1314. hypoxanthine transport (r_1842)
   hypoxanthine [extracellular] -> hypoxanthine [cytoplasm]
   Note: Modeling reaction required for intercellular transport, gene unknown

1315. hypoxanthine transport (reversible) (r_1842_REV)
   hypoxanthine [cytoplasm] -> hypoxanthine [extracellular]
   Note: Modeling reaction required for intercellular transport, gene unknown

1316. indole-3-acetaldehyde transport (r_1844)
   indol-3-ylacetaldehyde [cytoplasm] -> indol-3-ylacetaldehyde [mitochondrion]
   Note: Modeling reaction required for intercellular transport, gene unknown

1317. indole-3-acetaldehyde transport (reversible) (r_1844_REV)
   indol-3-ylacetaldehyde [mitochondrion] -> indol-3-ylacetaldehyde [cytoplasm]
   Note: Modeling reaction required for intercellular transport, gene unknown

1318. indole-3-acetaldehyde transport (r_1845)
   indol-3-ylacetaldehyde [cytoplasm] -> indol-3-ylacetaldehyde [extracellular]
   Note: Modeling reaction required for intercellular transport, gene unknown

1319. indole-3-acetaldehyde transport (reversible) (r_1845_REV)
   indol-3-ylacetaldehyde [extracellular] -> indol-3-ylacetaldehyde [cytoplasm]
   Note: Modeling reaction required for intercellular transport, gene unknown

1320. indole-3-acetate transport (r_1846)
   indole-3-acetate [cytoplasm] -> indole-3-acetate [mitochondrion]
   Note: Modeling reaction required for intercellular transport, gene unknown

1321. indole-3-acetate transport (reversible) (r_1846_REV)
   indole-3-acetate [mitochondrion] -> indole-3-acetate [cytoplasm]
   Note: Modeling reaction required for intercellular transport, gene unknown

1322. inositol hexakisphosphate transport (r_1849)
   myo-inositol hexakisphosphate [cytoplasm] -> myo-inositol hexakisphosphate [nucleus]
   Note: Modeling reaction required for intercellular transport, gene unknown

1323. inositol hexakisphosphate transport (reversible) (r_1849_REV)
   myo-inositol hexakisphosphate [nucleus] -> myo-inositol hexakisphosphate [cytoplasm]
   Note: Modeling reaction required for intercellular transport, gene unknown

1324. IPC transport (r_1852)
   inositol-P-ceramide B (C24) [Golgi] -> inositol-P-ceramide B (C24) [endoplasmic reticulum]
   Note: Modeling reaction required for intercellular transport, gene unknown

1325. IPC transport (reversible) (r_1852_REV)
   inositol-P-ceramide B (C24) [endoplasmic reticulum] -> inositol-P-ceramide B (C24) [Golgi]
   Note: Modeling reaction required for intercellular transport, gene unknown

1326. IPC transport (r_1853)
   inositol-P-ceramide B' (C24) [Golgi] -> inositol-P-ceramide B' (C24) [endoplasmic reticulum]
   Note: Modeling reaction required for intercellular transport, gene unknown

1327. IPC transport (reversible) (r_1853_REV)
   inositol-P-ceramide B' (C24) [endoplasmic reticulum] -> inositol-P-ceramide B' (C24) [Golgi]
   Note: Modeling reaction required for intercellular transport, gene unknown

1328. IPC transport (r_1854)
   inositol-P-ceramide C (C24) [Golgi] -> inositol-P-ceramide C (C24) [endoplasmic reticulum]
   Note: Modeling reaction required for intercellular transport, gene unknown

1329. IPC transport (reversible) (r_1854_REV)
   inositol-P-ceramide C (C24) [endoplasmic reticulum] -> inositol-P-ceramide C (C24) [Golgi]
   Note: Modeling reaction required for intercellular transport, gene unknown

1330. IPC transport (r_1855)
   inositol-P-ceramide D (C24) [Golgi] -> inositol-P-ceramide D (C24) [endoplasmic reticulum]
   Note: Modeling reaction required for intercellular transport, gene unknown

1331. IPC transport (reversible) (r_1855_REV)
   inositol-P-ceramide D (C24) [endoplasmic reticulum] -> inositol-P-ceramide D (C24) [Golgi]
   Note: Modeling reaction required for intercellular transport, gene unknown

1332. IPC transport (r_1857)
   inositol-P-ceramide B (C26) [Golgi] -> inositol-P-ceramide B (C26) [endoplasmic reticulum]
   Note: Modeling reaction required for intercellular transport, gene unknown

1333. IPC transport (reversible) (r_1857_REV)
   inositol-P-ceramide B (C26) [endoplasmic reticulum] -> inositol-P-ceramide B (C26) [Golgi]
   Note: Modeling reaction required for intercellular transport, gene unknown

1334. IPC transport (r_1858)
   inositol-P-ceramide B' (C26) [Golgi] -> inositol-P-ceramide B' (C26) [endoplasmic reticulum]
   Note: Modeling reaction required for intercellular transport, gene unknown

1335. IPC transport (reversible) (r_1858_REV)
   inositol-P-ceramide B' (C26) [endoplasmic reticulum] -> inositol-P-ceramide B' (C26) [Golgi]
   Note: Modeling reaction required for intercellular transport, gene unknown

1336. IPC transport (r_1859)
   inositol-P-ceramide C (C26) [Golgi] -> inositol-P-ceramide C (C26) [endoplasmic reticulum]
   Note: Modeling reaction required for intercellular transport, gene unknown

1337. IPC transport (reversible) (r_1859_REV)
   inositol-P-ceramide C (C26) [endoplasmic reticulum] -> inositol-P-ceramide C (C26) [Golgi]
   Note: Modeling reaction required for intercellular transport, gene unknown

1338. IPC transport (r_1860)
   inositol-P-ceramide D (C26) [Golgi] -> inositol-P-ceramide D (C26) [endoplasmic reticulum]
   Note: Modeling reaction required for intercellular transport, gene unknown

1339. IPC transport (reversible) (r_1860_REV)
   inositol-P-ceramide D (C26) [endoplasmic reticulum] -> inositol-P-ceramide D (C26) [Golgi]
   Note: Modeling reaction required for intercellular transport, gene unknown

1340. isoamyl alcohol transport (r_1863)
   isoamylol [cytoplasm] -> isoamylol [extracellular]
   Note: Modeling reaction required for intercellular transport, gene unknown

1341. isoamyl alcohol transport (reversible) (r_1863_REV)
   isoamylol [extracellular] -> isoamylol [cytoplasm]
   Note: Modeling reaction required for intercellular transport, gene unknown

1342. isoamyl alcohol transport (r_1864)
   isoamylol [cytoplasm] -> isoamylol [mitochondrion]
   Note: Modeling reaction required for intercellular transport, gene unknown

1343. isoamyl alcohol transport (reversible) (r_1864_REV)
   isoamylol [mitochondrion] -> isoamylol [cytoplasm]
   Note: Modeling reaction required for intercellular transport, gene unknown

1344. isobutyl alcohol transport (r_1868)
   isobutanol [cytoplasm] -> isobutanol [extracellular]
   Note: Modeling reaction required for intercellular transport, gene unknown

1345. isobutyl alcohol transport (reversible) (r_1868_REV)
   isobutanol [extracellular] -> isobutanol [cytoplasm]
   Note: Modeling reaction required for intercellular transport, gene unknown

1346. isobutyl alcohol transport (r_1869)
   isobutanol [cytoplasm] -> isobutanol [mitochondrion]
   Note: Modeling reaction required for intercellular transport, gene unknown

1347. isobutyl alcohol transport (reversible) (r_1869_REV)
   isobutanol [mitochondrion] -> isobutanol [cytoplasm]
   Note: Modeling reaction required for intercellular transport, gene unknown

1348. L-arabinitol transport (r_1876)
   L-arabinitol [extracellular] -> L-arabinitol [cytoplasm]
   Note: Modeling reaction required for intercellular transport, gene unknown

1349. L-arabinitol transport (reversible) (r_1876_REV)
   L-arabinitol [cytoplasm] -> L-arabinitol [extracellular]
   Note: Modeling reaction required for intercellular transport, gene unknown

1350. L-arabinoase transport (r_1877)
   L-arabinose [extracellular] -> L-arabinose [cytoplasm]
   Note: Modeling reaction required for intercellular transport, gene unknown

1351. L-arabinoase transport (reversible) (r_1877_REV)
   L-arabinose [cytoplasm] -> L-arabinose [extracellular]
   Note: Modeling reaction required for intercellular transport, gene unknown

1352. L-erythro-4-hydroxyglutamate transport (r_1884)
   erythro-4-hydroxy-L-glutamic acid [cytoplasm] -> erythro-4-hydroxy-L-glutamic acid [mitochondrion]
   Note: Modeling reaction required for intercellular transport, gene unknown

1353. L-erythro-4-hydroxyglutamate transport (reversible) (r_1884_REV)
   erythro-4-hydroxy-L-glutamic acid [mitochondrion] -> erythro-4-hydroxy-L-glutamic acid [cytoplasm]
   Note: Modeling reaction required for intercellular transport, gene unknown

1354. L-erythro-4-hydroxyglutamate transport (r_1885)
   erythro-4-hydroxy-L-glutamic acid [cytoplasm] -> erythro-4-hydroxy-L-glutamic acid [peroxisome]
   Note: Modeling reaction required for intercellular transport, gene unknown

1355. L-erythro-4-hydroxyglutamate transport (reversible) (r_1885_REV)
   erythro-4-hydroxy-L-glutamic acid [peroxisome] -> erythro-4-hydroxy-L-glutamic acid [cytoplasm]
   Note: Modeling reaction required for intercellular transport, gene unknown

1356. L-homoserine transport (r_1895)
   L-homoserine [extracellular] -> L-homoserine [cytoplasm]
   Note: Modeling reaction required for intercellular transport, gene unknown

1357. L-homoserine transport (reversible) (r_1895_REV)
   L-homoserine [cytoplasm] -> L-homoserine [extracellular]
   Note: Modeling reaction required for intercellular transport, gene unknown

1358. L-sorbitol transport (r_1908)
   L-glucitol [extracellular] -> L-glucitol [cytoplasm]
   Note: Modeling reaction required for intercellular transport, gene unknown

1359. L-sorbitol transport (reversible) (r_1908_REV)
   L-glucitol [cytoplasm] -> L-glucitol [extracellular]
   Note: Modeling reaction required for intercellular transport, gene unknown

1360. L-sorbose transport (r_1910)
   L-sorbose [extracellular] -> L-sorbose [cytoplasm]
   Note: Modeling reaction required for intercellular transport, gene unknown

1361. L-sorbose transport (reversible) (r_1910_REV)
   L-sorbose [cytoplasm] -> L-sorbose [extracellular]
   Note: Modeling reaction required for intercellular transport, gene unknown

1362. M(IP)2C transport (r_1920)
   inositol phosphomannosylinositol phosphoceramide A (C24) [Golgi] -> inositol phosphomannosylinositol phosphoceramide A (C24) [endoplasmic reticulum]
   Note: Modeling reaction required for intercellular transport, gene unknown

1363. M(IP)2C transport (reversible) (r_1920_REV)
   inositol phosphomannosylinositol phosphoceramide A (C24) [endoplasmic reticulum] -> inositol phosphomannosylinositol phosphoceramide A (C24) [Golgi]
   Note: Modeling reaction required for intercellular transport, gene unknown

1364. M(IP)2C transport (r_1921)
   inositol phosphomannosylinositol phosphoceramide B (C24) [Golgi] -> inositol phosphomannosylinositol phosphoceramide B (C24) [endoplasmic reticulum]
   Note: Modeling reaction required for intercellular transport, gene unknown

1365. M(IP)2C transport (reversible) (r_1921_REV)
   inositol phosphomannosylinositol phosphoceramide B (C24) [endoplasmic reticulum] -> inositol phosphomannosylinositol phosphoceramide B (C24) [Golgi]
   Note: Modeling reaction required for intercellular transport, gene unknown

1366. M(IP)2C transport (r_1922)
   inositol phosphomannosylinositol phosphoceramide B' (C24) [Golgi] -> inositol phosphomannosylinositol phosphoceramide B' (C24) [endoplasmic reticulum]
   Note: Modeling reaction required for intercellular transport, gene unknown

1367. M(IP)2C transport (reversible) (r_1922_REV)
   inositol phosphomannosylinositol phosphoceramide B' (C24) [endoplasmic reticulum] -> inositol phosphomannosylinositol phosphoceramide B' (C24) [Golgi]
   Note: Modeling reaction required for intercellular transport, gene unknown

1368. M(IP)2C transport (r_1923)
   inositol phosphomannosylinositol phosphoceramide C (C24) [Golgi] -> inositol phosphomannosylinositol phosphoceramide C (C24) [endoplasmic reticulum]
   Note: Modeling reaction required for intercellular transport, gene unknown

1369. M(IP)2C transport (reversible) (r_1923_REV)
   inositol phosphomannosylinositol phosphoceramide C (C24) [endoplasmic reticulum] -> inositol phosphomannosylinositol phosphoceramide C (C24) [Golgi]
   Note: Modeling reaction required for intercellular transport, gene unknown

1370. M(IP)2C transport (r_1924)
   inositol phosphomannosylinositol phosphoceramide D (C24) [Golgi] -> inositol phosphomannosylinositol phosphoceramide D (C24) [endoplasmic reticulum]
   Note: Modeling reaction required for intercellular transport, gene unknown

1371. M(IP)2C transport (reversible) (r_1924_REV)
   inositol phosphomannosylinositol phosphoceramide D (C24) [endoplasmic reticulum] -> inositol phosphomannosylinositol phosphoceramide D (C24) [Golgi]
   Note: Modeling reaction required for intercellular transport, gene unknown

1372. M(IP)2C transport (r_1925)
   inositol phosphomannosylinositol phosphoceramide A (C26) [Golgi] -> inositol phosphomannosylinositol phosphoceramide A (C26) [endoplasmic reticulum]
   Note: Modeling reaction required for intercellular transport, gene unknown

1373. M(IP)2C transport (reversible) (r_1925_REV)
   inositol phosphomannosylinositol phosphoceramide A (C26) [endoplasmic reticulum] -> inositol phosphomannosylinositol phosphoceramide A (C26) [Golgi]
   Note: Modeling reaction required for intercellular transport, gene unknown

1374. M(IP)2C transport (r_1926)
   inositol phosphomannosylinositol phosphoceramide B (C26) [Golgi] -> inositol phosphomannosylinositol phosphoceramide B (C26) [endoplasmic reticulum]
   Note: Modeling reaction required for intercellular transport, gene unknown

1375. M(IP)2C transport (reversible) (r_1926_REV)
   inositol phosphomannosylinositol phosphoceramide B (C26) [endoplasmic reticulum] -> inositol phosphomannosylinositol phosphoceramide B (C26) [Golgi]
   Note: Modeling reaction required for intercellular transport, gene unknown

1376. M(IP)2C transport (r_1927)
   inositol phosphomannosylinositol phosphoceramide B' (C26) [Golgi] -> inositol phosphomannosylinositol phosphoceramide B' (C26) [endoplasmic reticulum]
   Note: Modeling reaction required for intercellular transport, gene unknown

1377. M(IP)2C transport (reversible) (r_1927_REV)
   inositol phosphomannosylinositol phosphoceramide B' (C26) [endoplasmic reticulum] -> inositol phosphomannosylinositol phosphoceramide B' (C26) [Golgi]
   Note: Modeling reaction required for intercellular transport, gene unknown

1378. M(IP)2C transport (r_1928)
   inositol phosphomannosylinositol phosphoceramide C (C26) [Golgi] -> inositol phosphomannosylinositol phosphoceramide C (C26) [endoplasmic reticulum]
   Note: Modeling reaction required for intercellular transport, gene unknown

1379. M(IP)2C transport (reversible) (r_1928_REV)
   inositol phosphomannosylinositol phosphoceramide C (C26) [endoplasmic reticulum] -> inositol phosphomannosylinositol phosphoceramide C (C26) [Golgi]
   Note: Modeling reaction required for intercellular transport, gene unknown

1380. M(IP)2C transport (r_1929)
   inositol phosphomannosylinositol phosphoceramide D (C26) [Golgi] -> inositol phosphomannosylinositol phosphoceramide D (C26) [endoplasmic reticulum]
   Note: Modeling reaction required for intercellular transport, gene unknown

1381. M(IP)2C transport (reversible) (r_1929_REV)
   inositol phosphomannosylinositol phosphoceramide D (C26) [endoplasmic reticulum] -> inositol phosphomannosylinositol phosphoceramide D (C26) [Golgi]
   Note: Modeling reaction required for intercellular transport, gene unknown

1382. mannan transport (r_1932)
   mannan [cytoplasm] -> mannan [endoplasmic reticulum]
   Note: Modeling reaction required for intercellular transport, gene unknown

1383. mannan transport (reversible) (r_1932_REV)
   mannan [endoplasmic reticulum] -> mannan [cytoplasm]
   Note: Modeling reaction required for intercellular transport, gene unknown

1384. MIPC transport (r_1937)
   mannosylinositol phosphorylceramide A (C24) [Golgi] -> mannosylinositol phosphorylceramide A (C24) [endoplasmic reticulum]
   Note: Modeling reaction required for intercellular transport, gene unknown

1385. MIPC transport (reversible) (r_1937_REV)
   mannosylinositol phosphorylceramide A (C24) [endoplasmic reticulum] -> mannosylinositol phosphorylceramide A (C24) [Golgi]
   Note: Modeling reaction required for intercellular transport, gene unknown

1386. MIPC transport (r_1938)
   mannosylinositol phosphorylceramide B (C24) [Golgi] -> mannosylinositol phosphorylceramide B (C24) [endoplasmic reticulum]
   Note: Modeling reaction required for intercellular transport, gene unknown

1387. MIPC transport (reversible) (r_1938_REV)
   mannosylinositol phosphorylceramide B (C24) [endoplasmic reticulum] -> mannosylinositol phosphorylceramide B (C24) [Golgi]
   Note: Modeling reaction required for intercellular transport, gene unknown

1388. MIPC transport (r_1939)
   mannosylinositol phosphorylceramide B' (C24) [Golgi] -> mannosylinositol phosphorylceramide B' (C24) [endoplasmic reticulum]
   Note: Modeling reaction required for intercellular transport, gene unknown

1389. MIPC transport (reversible) (r_1939_REV)
   mannosylinositol phosphorylceramide B' (C24) [endoplasmic reticulum] -> mannosylinositol phosphorylceramide B' (C24) [Golgi]
   Note: Modeling reaction required for intercellular transport, gene unknown

1390. MIPC transport (r_1940)
   mannosylinositol phosphorylceramide C (C24) [Golgi] -> mannosylinositol phosphorylceramide C (C24) [endoplasmic reticulum]
   Note: Modeling reaction required for intercellular transport, gene unknown

1391. MIPC transport (reversible) (r_1940_REV)
   mannosylinositol phosphorylceramide C (C24) [endoplasmic reticulum] -> mannosylinositol phosphorylceramide C (C24) [Golgi]
   Note: Modeling reaction required for intercellular transport, gene unknown

1392. MIPC transport (r_1941)
   mannosylinositol phosphorylceramide D (C24) [Golgi] -> mannosylinositol phosphorylceramide D (C24) [endoplasmic reticulum]
   Note: Modeling reaction required for intercellular transport, gene unknown

1393. MIPC transport (reversible) (r_1941_REV)
   mannosylinositol phosphorylceramide D (C24) [endoplasmic reticulum] -> mannosylinositol phosphorylceramide D (C24) [Golgi]
   Note: Modeling reaction required for intercellular transport, gene unknown

1394. MIPC transport (r_1942)
   mannosylinositol phosphorylceramide A (C26) [Golgi] -> mannosylinositol phosphorylceramide A (C26) [endoplasmic reticulum]
   Note: Modeling reaction required for intercellular transport, gene unknown

1395. MIPC transport (reversible) (r_1942_REV)
   mannosylinositol phosphorylceramide A (C26) [endoplasmic reticulum] -> mannosylinositol phosphorylceramide A (C26) [Golgi]
   Note: Modeling reaction required for intercellular transport, gene unknown

1396. MIPC transport (r_1943)
   mannosylinositol phosphorylceramide B (C26) [Golgi] -> mannosylinositol phosphorylceramide B (C26) [endoplasmic reticulum]
   Note: Modeling reaction required for intercellular transport, gene unknown

1397. MIPC transport (reversible) (r_1943_REV)
   mannosylinositol phosphorylceramide B (C26) [endoplasmic reticulum] -> mannosylinositol phosphorylceramide B (C26) [Golgi]
   Note: Modeling reaction required for intercellular transport, gene unknown

1398. MIPC transport (r_1944)
   mannosylinositol phosphorylceramide B' (C26) [Golgi] -> mannosylinositol phosphorylceramide B' (C26) [endoplasmic reticulum]
   Note: Modeling reaction required for intercellular transport, gene unknown

1399. MIPC transport (reversible) (r_1944_REV)
   mannosylinositol phosphorylceramide B' (C26) [endoplasmic reticulum] -> mannosylinositol phosphorylceramide B' (C26) [Golgi]
   Note: Modeling reaction required for intercellular transport, gene unknown

1400. MIPC transport (r_1945)
   mannosylinositol phosphorylceramide C (C26) [Golgi] -> mannosylinositol phosphorylceramide C (C26) [endoplasmic reticulum]
   Note: Modeling reaction required for intercellular transport, gene unknown

1401. MIPC transport (reversible) (r_1945_REV)
   mannosylinositol phosphorylceramide C (C26) [endoplasmic reticulum] -> mannosylinositol phosphorylceramide C (C26) [Golgi]
   Note: Modeling reaction required for intercellular transport, gene unknown

1402. MIPC transport (r_1946)
   mannosylinositol phosphorylceramide D (C26) [Golgi] -> mannosylinositol phosphorylceramide D (C26) [endoplasmic reticulum]
   Note: Modeling reaction required for intercellular transport, gene unknown

1403. MIPC transport (reversible) (r_1946_REV)
   mannosylinositol phosphorylceramide D (C26) [endoplasmic reticulum] -> mannosylinositol phosphorylceramide D (C26) [Golgi]
   Note: Modeling reaction required for intercellular transport, gene unknown

1404. nicotinamide diffusion (r_1966)
   nicotinamide [cytoplasm] -> nicotinamide [nucleus]
   Note: Modeling reaction required for intercellular transport, gene unknown

1405. nicotinamide diffusion (reversible) (r_1966_REV)
   nicotinamide [nucleus] -> nicotinamide [cytoplasm]
   Note: Modeling reaction required for intercellular transport, gene unknown

1406. oxidized thioredoxin transport (r_1991)
   TRX1 disulphide [cytoplasm] -> TRX1 disulphide [peroxisome]
   Note: Modeling reaction required for intercellular transport, gene unknown

1407. oxidized thioredoxin transport (reversible) (r_1991_REV)
   TRX1 disulphide [peroxisome] -> TRX1 disulphide [cytoplasm]
   Note: Modeling reaction required for intercellular transport, gene unknown

1408. palmitoyl-CoA transport (r_1995)
   palmitoyl-CoA [cytoplasm] -> palmitoyl-CoA [endoplasmic reticulum]
   Note: Modeling reaction required for intercellular transport, gene unknown

1409. palmitoyl-CoA transport (reversible) (r_1995_REV)
   palmitoyl-CoA [endoplasmic reticulum] -> palmitoyl-CoA [cytoplasm]
   Note: Modeling reaction required for intercellular transport, gene unknown

1410. palmitoyl-CoA transport, cytoplasm-ER membrane (r_3517)
   palmitoyl-CoA [cytoplasm] -> palmitoyl-CoA [endoplasmic reticulum membrane]
   Note: Modeling reaction required for intercellular transport, gene unknown

1411. palmitoyl-CoA transport, cytoplasm-ER membrane (reversible) (r_3517_REV)
   palmitoyl-CoA [endoplasmic reticulum membrane] -> palmitoyl-CoA [cytoplasm]
   Note: Modeling reaction required for intercellular transport, gene unknown

1412. palmitoyl-CoA transport, cytoplasm-lipid particle (r_3577)
   palmitoyl-CoA [cytoplasm] -> palmitoyl-CoA [lipid particle]
   Note: Modeling reaction required for intercellular transport, gene unknown

1413. palmitoyl-CoA transport, cytoplasm-lipid particle (reversible) (r_3577_REV)
   palmitoyl-CoA [lipid particle] -> palmitoyl-CoA [cytoplasm]
   Note: Modeling reaction required for intercellular transport, gene unknown

1414. panthetheine 4'-phosphate transport (r_1996)
   pantetheine 4'-phosphate [cytoplasm] -> pantetheine 4'-phosphate [mitochondrion]
   Note: Modeling reaction required for intercellular transport, gene unknown

1415. panthetheine 4'-phosphate transport (reversible) (r_1996_REV)
   pantetheine 4'-phosphate [mitochondrion] -> pantetheine 4'-phosphate [cytoplasm]
   Note: Modeling reaction required for intercellular transport, gene unknown

1416. phenylacetaldehyde transport (r_2002)
   phenylacetaldehyde [cytoplasm] -> phenylacetaldehyde [extracellular]
   Note: Modeling reaction required for intercellular transport, gene unknown

1417. phenylacetaldehyde transport (reversible) (r_2002_REV)
   phenylacetaldehyde [extracellular] -> phenylacetaldehyde [cytoplasm]
   Note: Modeling reaction required for intercellular transport, gene unknown

1418. phenylacetaldehyde transport (r_2003)
   phenylacetaldehyde [cytoplasm] -> phenylacetaldehyde [mitochondrion]
   Note: Modeling reaction required for intercellular transport, gene unknown

1419. phenylacetaldehyde transport (reversible) (r_2003_REV)
   phenylacetaldehyde [mitochondrion] -> phenylacetaldehyde [cytoplasm]
   Note: Modeling reaction required for intercellular transport, gene unknown

1420. protoporphyrinogen IX transport (r_2022)
   protoporphyrinogen [cytoplasm] -> protoporphyrinogen [mitochondrion]
   Note: Modeling reaction required for intercellular transport, gene unknown

1421. protoporphyrinogen IX transport (reversible) (r_2022_REV)
   protoporphyrinogen [mitochondrion] -> protoporphyrinogen [cytoplasm]
   Note: Modeling reaction required for intercellular transport, gene unknown

1422. PRPP transport (r_2023)
   PRPP [cytoplasm] -> PRPP [mitochondrion]
   Note: Modeling reaction required for intercellular transport, gene unknown

1423. PRPP transport (reversible) (r_2023_REV)
   PRPP [mitochondrion] -> PRPP [cytoplasm]
   Note: Modeling reaction required for intercellular transport, gene unknown

1424. quinolinate transport (r_2036)
   quinolinate [cytoplasm] -> quinolinate [mitochondrion]
   Note: Modeling reaction required for intercellular transport, gene unknown

1425. quinolinate transport (reversible) (r_2036_REV)
   quinolinate [mitochondrion] -> quinolinate [cytoplasm]
   Note: Modeling reaction required for intercellular transport, gene unknown

1426. reduced thioredoxin transport (r_2037)
   TRX1 [cytoplasm] -> TRX1 [peroxisome]
   Note: Modeling reaction required for intercellular transport, gene unknown

1427. reduced thioredoxin transport (reversible) (r_2037_REV)
   TRX1 [peroxisome] -> TRX1 [cytoplasm]
   Note: Modeling reaction required for intercellular transport, gene unknown

1428. S-adenosyl-L-homocysteine transport (r_2042)
   S-adenosyl-L-homocysteine [cytoplasm] -> S-adenosyl-L-homocysteine [mitochondrion]
   Note: Modeling reaction required for intercellular transport, gene unknown

1429. S-adenosyl-L-homocysteine transport (reversible) (r_2042_REV)
   S-adenosyl-L-homocysteine [mitochondrion] -> S-adenosyl-L-homocysteine [cytoplasm]
   Note: Modeling reaction required for intercellular transport, gene unknown

1430. S-adenosyl-L-homocysteine transport, cytoplasm-ER membrane (r_3548)
   S-adenosyl-L-homocysteine [cytoplasm] -> S-adenosyl-L-homocysteine [endoplasmic reticulum membrane]
   Note: Modeling reaction required for intercellular transport, gene unknown

1431. S-adenosyl-L-homocysteine transport, cytoplasm-ER membrane (reversible) (r_3548_REV)
   S-adenosyl-L-homocysteine [endoplasmic reticulum membrane] -> S-adenosyl-L-homocysteine [cytoplasm]
   Note: Modeling reaction required for intercellular transport, gene unknown

1432. squalene transport (r_2053)
   squalene [cytoplasm] -> squalene [endoplasmic reticulum]
   Note: Modeling reaction required for intercellular transport, gene unknown

1433. squalene transport (reversible) (r_2053_REV)
   squalene [endoplasmic reticulum] -> squalene [cytoplasm]
   Note: Modeling reaction required for intercellular transport, gene unknown

1434. squalene-2,3-epoxide transport (r_2054)
   (S)-2,3-epoxysqualene [endoplasmic reticulum] -> (S)-2,3-epoxysqualene [cytoplasm]
   Note: Modeling reaction required for intercellular transport, gene unknown

1435. squalene-2,3-epoxide transport (reversible) (r_2054_REV)
   (S)-2,3-epoxysqualene [cytoplasm] -> (S)-2,3-epoxysqualene [endoplasmic reticulum]
   Note: Modeling reaction required for intercellular transport, gene unknown

1436. succinate transport (r_2057)
   succinate [extracellular] -> succinate [cytoplasm]
   Note: Modeling reaction required for intercellular transport, gene unknown

1437. succinate transport (reversible) (r_2057_REV)
   succinate [cytoplasm] -> succinate [extracellular]
   Note: Modeling reaction required for intercellular transport, gene unknown

1438. tetracosanoyl-CoA transport (r_2063)
   tetracosanoyl-CoA [cytoplasm] -> tetracosanoyl-CoA [endoplasmic reticulum]
   Note: Modeling reaction required for intercellular transport, gene unknown

1439. tetracosanoyl-CoA transport (reversible) (r_2063_REV)
   tetracosanoyl-CoA [endoplasmic reticulum] -> tetracosanoyl-CoA [cytoplasm]
   Note: Modeling reaction required for intercellular transport, gene unknown

1440. tetracosanoyl-CoA transport, cytoplasm-ER membrane (r_3523)
   tetracosanoyl-CoA [cytoplasm] -> tetracosanoyl-CoA [endoplasmic reticulum membrane]
   Note: Modeling reaction required for intercellular transport, gene unknown

1441. tetracosanoyl-CoA transport, cytoplasm-ER membrane (reversible) (r_3523_REV)
   tetracosanoyl-CoA [endoplasmic reticulum membrane] -> tetracosanoyl-CoA [cytoplasm]
   Note: Modeling reaction required for intercellular transport, gene unknown

1442. tetracosanoyl-CoA transport, lipid particle-cytoplasm (reversible) (r_3599_REV)
   tetracosanoyl-CoA [cytoplasm] -> tetracosanoyl-CoA [lipid particle]
   Note: Modeling reaction required for intercellular transport, gene unknown

1443. tetracosanoyl-CoA transport, lipid particle-cytoplasm (r_3599)
   tetracosanoyl-CoA [lipid particle] -> tetracosanoyl-CoA [cytoplasm]
   Note: Modeling reaction required for intercellular transport, gene unknown

1444. tetracosanoyl-CoA transport, cell envelope-cytoplasm (reversible) (r_3614_REV)
   tetracosanoyl-CoA [cytoplasm] -> tetracosanoyl-CoA [cell envelope]
   Note: Modeling reaction required for intercellular transport, gene unknown

1445. tetracosanoyl-CoA transport, cell envelope-cytoplasm (r_3614)
   tetracosanoyl-CoA [cell envelope] -> tetracosanoyl-CoA [cytoplasm]
   Note: Modeling reaction required for intercellular transport, gene unknown

1446. trehalose transporter (r_2079)
   H+ [cytoplasm] + trehalose [cytoplasm] -> H+ [extracellular] + trehalose [extracellular]
   Genes: RHTO_00228
   Note: Included by getModelFromHomology

1447. trehalose transporter (reversible) (r_2079_REV)
   H+ [extracellular] + trehalose [extracellular] -> H+ [cytoplasm] + trehalose [cytoplasm]
   Genes: RHTO_00228
   Note: Included by getModelFromHomology

1448. trehalose vacuolar transport (r_2080)
   trehalose [cytoplasm] -> trehalose [vacuole]
   Note: Modeling reaction required for intercellular transport, gene unknown

1449. trehalose vacuolar transport (reversible) (r_2080_REV)
   trehalose [vacuole] -> trehalose [cytoplasm]
   Note: Modeling reaction required for intercellular transport, gene unknown

1450. tryptophol transport (r_2084)
   tryptophol [cytoplasm] -> tryptophol [extracellular]
   Note: Modeling reaction required for intercellular transport, gene unknown

1451. tryptophol transport (reversible) (r_2084_REV)
   tryptophol [extracellular] -> tryptophol [cytoplasm]
   Note: Modeling reaction required for intercellular transport, gene unknown